Inorganic Ion Transport and Metabolism in an organism or community that the file does not name
Subsystem of SRR9274780.asm1 (Gibbons-Lab/2021_microbiome_course_data), a genome-scale metabolic model of an organism or community that the file does not name. It holds 50 reactions and 48 genes.
The model file names no subsystems; reactions are grouped by the subsystem or pathway that their identifiers have in BiGG, VMH, KEGG or MetaCyc, so a group may be only a fragment of its pathway.

1. Calcium / sodium antiporter (1:1) (CAt6pp)
   Calcium [cytosol] + Sodium [periplasm] <=> Calcium [periplasm] + Sodium [cytosol]
   Genes: k141_39_50

2. Chloride transport out via proton antiport (2:1) (periplasm) (CLt3_2pp)
   2 Chloride [cytosol] + H+ [periplasm] => 2 Chloride [periplasm] + H+ [cytosol]
   Genes: k141_33_22 or k141_73_134

3. Copper (Cu+2) ABC transporter (periplasm) (CU2abcpp), EC 3.6.3.4
   ATP [cytosol] + Copper [cytosol] + H2O [cytosol] => ADP [cytosol] + Copper [periplasm] + H+ [cytosol] + Phosphate [cytosol]
   Genes: k141_117_20 or k141_49_71

4. Iron transport from ferric-dicitrate via ABC system (periplasm) (FE3DCITabcpp)
   ATP [cytosol] + Fe(III)dicitrate [periplasm] + H2O [cytosol] => ADP [cytosol] + 2 Citrate [cytosol] + Iron (Fe3+) [cytosol] + H+ [cytosol] + Phosphate [cytosol]
   Genes: k141_136_7 or k141_63_274 or (k141_0_41 and k141_136_6 and k141_136_7)

5. Iron (III) transport via ABC system (periplasm to cytoplasm) (FE3abcpp), EC 3.6.3.30
   ATP [cytosol] + Iron (Fe3+) [periplasm] + H2O [cytosol] => ADP [cytosol] + Iron (Fe3+) [cytosol] + H+ [cytosol] + Phosphate [cytosol]
   Genes: k141_83_12 or (k141_83_12 and k141_86_20)

6. Fe-enterobactin transport via ABC system (periplasm) (FEENTERabcpp), EC 3.6.3.34
   ATP [cytosol] + Fe-enterobactin [periplasm] + H2O [cytosol] => ADP [cytosol] + Fe-enterobactin [cytosol] + H+ [cytosol] + Phosphate [cytosol]
   Genes: (k141_0_41 and k141_136_7) or (k141_0_41 and k141_136_6 and k141_136_7)

7. Fe-enterobactin reduction (Fe(III)-unloading) (FEENTERR2)
   2 Fe-enterobactin + Reduced FMN => 2 Enterochelin + 2 Fe2+ + FMN C17H19N4O9P + 2 H+  (cytosol)

8. Iron (Fe+2) transport out via proton antiport (periplasm) (FE2t3pp)
   Fe2+ [cytosol] + H+ [periplasm] => Fe2+ [periplasm] + H+ [cytosol]
   Genes: k141_63_201

9. Iron (II) transport via ABC system (periplasm) (FE2abcpp)
   ATP [cytosol] + Fe2+ [periplasm] + H2O [cytosol] => ADP [cytosol] + Fe2+ [cytosol] + H+ [cytosol] + Phosphate [cytosol]
   Genes: k141_86_72

10. Iron (II) transport in via proton symport (periplasm) (FE2t2pp)
   Fe2+ [periplasm] + H+ [periplasm] => Fe2+ [cytosol] + H+ [cytosol]
   Genes: k141_109_126

11. Enterochelin transport (secretion periplasm) (FEENTERtex)
   Enterochelin [periplasm] + H+ [periplasm] => Enterochelin [extracellular space] + H+ [cytosol]

12. Mercury (Hg+2) ABC transporter (periplasm) (HG2abcpp)
   ATP [cytosol] + H2O [cytosol] + Mercury charged 2 [cytosol] => ADP [cytosol] + H+ [cytosol] + Mercury charged 2 [periplasm] + Phosphate [cytosol]
   Genes: k141_117_20

13. Mercury (Hg+2) transport out via proton antiport (periplasm) (HG2t3pp)
   H+ [periplasm] + Mercury charged 2 [cytosol] => H+ [cytosol] + Mercury charged 2 [periplasm]
   Genes: k141_63_201

14. Magnesium (+2) transport in via diffusion (MG2tpp)
   Magnesium [periplasm] => Magnesium [cytosol]
   Genes: k141_109_86 or k141_29_242

15. Magnesium (Mg+2) ABC transporter (ubtake, periplasm) (MG2uabcpp), EC 3.6.3.2
   ATP [cytosol] + H2O [cytosol] + Magnesium [periplasm] => ADP [cytosol] + H+ [cytosol] + Magnesium [cytosol] + Phosphate [cytosol]
   Genes: k141_39_120 or (k141_29_242 and k141_36_22)

16. Molybdate transport via ABC system (periplasm) (MOBDabcpp), EC 3.6.3.29
   ATP [cytosol] + H2O [cytosol] + Molybdate [periplasm] => ADP [cytosol] + H+ [cytosol] + Molybdate [cytosol] + Phosphate [cytosol]
   Genes: k141_83_103 or k141_86_20 or (k141_110_15 and k141_51_6)

17. Sodium proton antiporter (H:NA is 2) (periplasm) (NAt3_2pp)
   2 H+ [periplasm] + Sodium [cytosol] => 2 H+ [cytosol] + Sodium [periplasm]
   Genes: k141_83_59

18. Sodium transport out via proton antiport (cytoplasm to periplasm) (NAt3pp)
   H+ [periplasm] + Sodium [cytosol] => H+ [cytosol] + Sodium [periplasm]
   Genes: k141_64_90 or k141_85_24 or k141_94_12

19. Ammonia reversible transport (periplasm) (NH4tpp)
   Ammonium [periplasm] <=> Ammonium [cytosol]
   Genes: k141_83_166 (can also be spontaneous)

20. O2 transport via diffusion (periplasm) (O2tpp)
   O2 [periplasm] <=> O2 [cytosol]
   Genes: none (spontaneous)

21. Phosphate reversible transport via symport (periplasm) (PIt2rpp)
   H+ [periplasm] + Phosphate [periplasm] => H+ [cytosol] + Phosphate [cytosol]
   Genes: k141_109_91

22. Phosphate export via facillated diffusion (periplasm) (PItpp)
   Phosphate [cytosol] => Phosphate [periplasm]
   Genes: k141_75_7

23. Phosphate transport via ABC system (uptake, periplasm) (PIuabcpp), EC 3.6.3.27
   ATP [cytosol] + H2O [cytosol] + Phosphate [periplasm] => ADP [cytosol] + H+ [cytosol] + 2 Phosphate [cytosol]
   Genes: k141_83_102 and k141_83_103 and k141_83_104

24. Salmochelin S4 Fe III transport via ABC system periplasm (SALCHS4FEabcpp)
   ATP [cytosol] + H2O [cytosol] + Salmochelin-S4-Fe-III [periplasm] => ADP [cytosol] + H+ [cytosol] + Phosphate [cytosol] + Salmochelin-S4-Fe-III [cytosol]
   Genes: (k141_0_41 and k141_136_7) or (k141_0_41 and k141_136_6 and k141_136_7)

25. Salmochelin S4 Fe III reduction Fe III unloading (SALCHS4FER1)
   FADH2 + 2 Salmochelin-S4-Fe-III => FAD + 2 Fe2+ + 4 H+ + 2 Salmochelin-S4  (cytosol)

26. Salmochelin S4 transport secretion periplasm (SALCHS4tex)
   H+ [periplasm] + Salmochelin-S4 [periplasm] => H+ [cytosol] + Salmochelin-S4 [extracellular space]

27. Selenite transport via diffusion, cytosol (SELTt)
   Selenite [extracellular space] <=> Selenite [cytosol]

28. Selenate transport via proton symport (periplasm) (SELtpp)
   2 H+ [periplasm] + Selenate [periplasm] => 2 H+ [cytosol] + Selenate [cytosol]
   Genes: k141_86_20

29. Sulfate transport in via proton symport (periplasm to cytoplasm) (SO4t2pp)
   H+ [periplasm] + Sulfate [periplasm] => H+ [cytosol] + Sulfate [cytosol]
   Genes: k141_63_254

30. Sulfate transport via ABC system (periplasm) (SULabcpp), EC 3.6.3.25
   ATP [cytosol] + H2O [cytosol] + Sulfate [periplasm] => ADP [cytosol] + H+ [cytosol] + Phosphate [cytosol] + Sulfate [cytosol]
   Genes: k141_36_42 or k141_80_10 or k141_83_103 or k141_86_20 or (k141_110_15 and k141_51_6)

31. Thiosulfate transport via ABC system (periplasm) (TSULabcpp), EC 3.6.3.25
   ATP [cytosol] + H2O [cytosol] + Thiosulfate [periplasm] => ADP [cytosol] + H+ [cytosol] + Phosphate [cytosol] + Thiosulfate [cytosol]
   Genes: k141_80_10 or k141_86_20 or (k141_110_15 and k141_51_6)

32. Cadmium (Cd+2) ABC transporter (periplasm) (CD2abcpp), EC 3.6.3.3, 3.6.3.46
   ATP [cytosol] + Cadmium [cytosol] + H2O [cytosol] => ADP [cytosol] + Cadmium [periplasm] + H+ [cytosol] + Phosphate [cytosol]
   Genes: k141_117_20

33. Cadmium (+2) transport in via permease (no H+) (CD2tpp)
   Cadmium [periplasm] => Cadmium [cytosol]

34. Cadmium (Cd+2) transport out via proton antiport (periplasm) (CD2t3pp)
   Cadmium [cytosol] + H+ [periplasm] => Cadmium [periplasm] + H+ [cytosol]
   Genes: k141_63_201

35. Cobalt (Co+2) ABC transporter (periplasm) (COBALT2abcpp)
   ATP [cytosol] + Co2+ [cytosol] + H2O [cytosol] => ADP [cytosol] + Co2+ [periplasm] + H+ [cytosol] + Phosphate [cytosol]
   Genes: k141_117_20 or (k141_102_11 and k141_63_274)

36. Cobalt transport in via permease (no H+) (COBALT2tpp)
   Co2+ [periplasm] => Co2+ [cytosol]
   Genes: k141_109_86

37. Cobalt (Co+2) transport out via proton antiport (periplasm) (COBALT2t3pp)
   Co2+ [cytosol] + H+ [periplasm] => Co2+ [periplasm] + H+ [cytosol]
   Genes: k141_63_201

38. Cobalt II transport via ABC system periplasm I (Cobalt2abcppI)
   ATP [cytosol] + Co2+ [periplasm] + H2O [cytosol] => ADP [cytosol] + Co2+ [cytosol] + H+ [cytosol] + Phosphate [cytosol]
   Genes: k141_90_95 or (k141_102_11 and k141_63_274)

39. Potassium ABC transporter (periplasm) (Kabcpp), EC 3.6.3.10, 3.6.3.12
   ATP [cytosol] + H2O [cytosol] + Potassium [periplasm] => ADP [cytosol] + H+ [cytosol] + Potassium [cytosol] + Phosphate [cytosol]
   Genes: (k141_36_38 and k141_36_39) or (k141_36_37 and k141_36_38 and k141_36_39) or (k141_36_24 and k141_36_37 and k141_36_38 and k141_36_39)

40. Potassium transport out via proton antiport (periplasm) (Kt3pp)
   H+ [periplasm] + Potassium [cytosol] => H+ [cytosol] + Potassium [periplasm]
   Genes: k141_109_127 or k141_29_78 or k141_94_12

41. Potassium transport in via proton symport (periplasm) (Kt2pp)
   H+ [periplasm] + Potassium [periplasm] => H+ [cytosol] + Potassium [cytosol]
   Genes: k141_69_35 or k141_73_144 or k141_94_61 or (k141_73_145 and k141_94_61)

42. Manganese (Mn+2) transport out via proton antiport (periplasm) (MN2t3pp)
   H+ [periplasm] + Manganese [cytosol] => H+ [cytosol] + Manganese [periplasm]
   Genes: k141_63_201

43. Manganese Mn2 transport via ABC system periplasm (MNabc_1), EC 3.6.3.35
   ATP [cytosol] + H2O [cytosol] + Manganese [periplasm] => ADP [cytosol] + H+ [cytosol] + Manganese [cytosol] + Phosphate [cytosol]
   Genes: k141_136_7 or k141_63_217

44. Nickle (Ni+2) ABC transporter (periplasm) (NI2abcpp), EC 3.6.3.24
   ATP [cytosol] + H2O [cytosol] + Nickel [cytosol] => ADP [cytosol] + H+ [cytosol] + Nickel [periplasm] + Phosphate [cytosol]
   Genes: k141_117_20

45. Nickel (+2) transport in via permease (no H+) (NI2tpp)
   Nickel [periplasm] => Nickel [cytosol]
   Genes: k141_109_86

46. Nickle (Ni+2) transport out via proton antiport (periplasm) (NI2t3pp)
   H+ [periplasm] + Nickel [cytosol] => H+ [cytosol] + Nickel [periplasm]
   Genes: k141_63_201

47. Nickel transport via ABC system (uptake, periplasm) (NI2uabcpp), EC 3.6.3.24
   ATP [cytosol] + H2O [cytosol] + Nickel [periplasm] => ADP [cytosol] + H+ [cytosol] + Nickel [cytosol] + Phosphate [cytosol]
   Genes: k141_19_42 or (k141_102_11 and k141_63_274)

48. Zinc (Zn+2) ABC transporter, efflux (periplasm) (ZN2abcpp), EC 3.6.3.5
   ATP [cytosol] + H2O [cytosol] + Zinc [cytosol] => ADP [cytosol] + H+ [cytosol] + Phosphate [cytosol] + Zinc [periplasm]
   Genes: k141_117_20

49. Zinc (Zn+2) transport via ABC system (periplasm) (ZNabcpp), EC 3.6.3.5
   ATP [cytosol] + H2O [cytosol] + Zinc [periplasm] => ADP [cytosol] + H+ [cytosol] + Phosphate [cytosol] + Zinc [cytosol]
   Genes: k141_29_210 or k141_63_217 or (k141_29_210 and k141_63_217)

50. Zinc (Zn+2) transport out via proton antiport (periplasm) (ZN2t3pp)
   H+ [periplasm] + Zinc [cytosol] => H+ [cytosol] + Zinc [periplasm]
   Genes: k141_63_201